Pyrimidine catabolism in Streptococcus downei MFe28
Subsystem of AGORA2 Streptococcus downei MFe28, a genome-scale metabolic model of Streptococcus downei MFe28, version 2.01. It holds 11 reactions and 6 genes.

1. DCMP Deaminase, EC 3.5.4.12
   dCMP + H2O + H+ <=> dUMP + Ammonium  (cytosol)
   Genes: Streptococcus_downei_MFe28__.RAST.CDS.774

2. 5-Nucleotidase (dUMP), EC 3.1.3.5, 3.1.3.89
   dUMP + H2O => Deoxyuridine + phosphate  (cytosol)
   Genes: Streptococcus_downei_MFe28__.RAST.CDS.1498 or Streptococcus_downei_MFe28__.RAST.CDS.1757

3. DUTP Diphosphatase, EC 3.6.1.-, 3.6.1.23, 3.6.1.9
   dUTP + H2O => dUMP + H+ + Diphosphate  (cytosol)
   Genes: Streptococcus_downei_MFe28__.RAST.CDS.201

4. 5-Nucleotidase (UMP), EC 3.1.3.5
   H2O + UMP => phosphate + Uridine  (cytosol)
   Genes: Streptococcus_downei_MFe28__.RAST.CDS.1498 or Streptococcus_downei_MFe28__.RAST.CDS.1757

5. Pyrimidine-Nucleoside Phosphorylase (Uracil), EC 2.4.2.2, 2.4.2.3
   phosphate + Uridine <=> alpha-D-Ribose 1-phosphate + uracil  (cytosol)
   Genes: Streptococcus_downei_MFe28__.RAST.CDS.1234

6. pyrimidine nucleoside phosphorylase cytosine, EC 2.4.2.2
   cytosine + alpha-D-Ribose 1-phosphate <=> Cytidine + phosphate  (cytosol)
   Genes: Streptococcus_downei_MFe28__.RAST.CDS.1234

7. Cytidine Deaminase, EC 3.5.4.5
   Cytidine + H2O + H+ => Ammonium + Uridine  (cytosol)
   Genes: Streptococcus_downei_MFe28__.RAST.CDS.1236

8. 5-Nucleotidase (dCMP), EC 3.1.3.5, 3.1.3.89
   dCMP + H2O => Deoxycytidine + phosphate  (cytosol)
   Genes: Streptococcus_downei_MFe28__.RAST.CDS.1498 or Streptococcus_downei_MFe28__.RAST.CDS.1757

9. Deoxycytidine Deaminase, EC 3.5.4.5
   Deoxycytidine + H2O + H+ => Deoxyuridine + Ammonium  (cytosol)
   Genes: Streptococcus_downei_MFe28__.RAST.CDS.1236

10. 5-Nucleotidase (CMP), EC 3.1.3.5, 3.1.3.91
   CMP + H2O => Cytidine + phosphate  (cytosol)
   Genes: Streptococcus_downei_MFe28__.RAST.CDS.1757 or Streptococcus_downei_MFe28__.RAST.CDS.1498

11. 5-Nucleotidase (dTMP), EC 3.1.3.35, 3.1.3.5, 3.1.3.89
   dTMP + H2O => phosphate + Thymidine  (cytosol)
   Genes: Streptococcus_downei_MFe28__.RAST.CDS.1757 or Streptococcus_downei_MFe28__.RAST.CDS.1498